Valine, leucine and isoleucine biosynthesis in Veillonella denticariosi JCM 15641
Subsystem of 1298594.4 (emmamglass/ProbioticsAndWomensHealth), a genome-scale metabolic model of Veillonella denticariosi JCM 15641. It holds 16 reactions and 10 genes.
The model file names no subsystems; reactions are grouped by the subsystem or pathway that their identifiers have in BiGG, VMH, KEGG or MetaCyc, so a group may be only a fragment of its pathway.

1. (S)-2-acetolactate pyruvate-lyase (carboxylating), EC 2.2.1.6, 4.1.3.18
   2 Pyruvate + H+ → CO2 + (2S)-2-hydroxy-2-methyl-3-oxobutanoate  (cytosol)
   Genes: vrm:44547418_01515 or vrm:44547418_01396 or vrm:44547418_01516 or vrm:44547418_01395

2. (R)-2,3-Dihydroxy-3-methylbutanoate:NADP+ oxidoreductase (isomerizing), EC 1.1.1.86
   NADPH + H+ + (2S)-2-hydroxy-2-methyl-3-oxobutanoate ⇌ (2R)-2,3-dihydroxy-3-methylbutanoate + NADP  (cytosol)
   Genes: vrm:44547418_01513

3. (R)-2,3-Dihydroxy-3-methylbutanoate hydro-lyase, EC 4.2.1.9
   (2R)-2,3-dihydroxy-3-methylbutanoate → H2O + 3-Methyl-2-oxobutanoate  (cytosol)
   Genes: vrm:44547418_01518

4. 2-Isopropylmalate Synthase, EC 2.3.3.13, 4.1.3.12
   H2O + Acetyl-CoA + 3-Methyl-2-oxobutanoate → 2-Isopropylmalate + CoA + H+  (cytosol)
   Genes: vrm:44547418_00113

5. Isopropylmalate Isomerase, EC 4.2.1.33
   2-Isopropylmalate ⇌ H2O + 2-Isopropylmaleate  (cytosol)
   Genes: vrm:44547418_00115 or vrm:44547418_00114

6. Isopropylmalate Isomerase, EC 4.2.1.33
   3-Isopropylmalate ⇌ 2-Isopropylmaleate + H2O  (cytosol)
   Genes: vrm:44547418_00115 or vrm:44547418_00114

7. (S)-2-Acetolactate methylmutase, EC 1.1.1.86, 5.4.99.3
   (2S)-2-hydroxy-2-methyl-3-oxobutanoate ⇌ 2-Oxo-3-hydroxyisovalerate  (cytosol)
   Genes: vrm:44547418_01513

8. (R)-2,3-Dihydroxy-3-methylbutanoate:NADP+ oxidoreductase, EC 1.1.1.86
   NADP + 2,3-Dihydroxy-isovalerate ⇌ NADPH + H+ + 2-Oxo-3-hydroxyisovalerate  (cytosol)
   Genes: vrm:44547418_01513

9. (2R,3S)-3-isopropylmalate:NAD+ oxidoreductase, EC 1.1.1.85
   3-Isopropylmalate + NAD ⇌ 2-isopropyl-3-oxosuccinate + NADH + H+  (cytosol)
   Genes: vrm:44547418_00116

10. (R)-2,3-Dihydroxy-3-methylpentanoate:NADP+ oxidoreductase, EC 1.1.1.86
   2,3-Dihydroxy-3-methylvalerate + NADP ⇌ NADPH + H+ + (R)-3-Hydroxy-3-methyl-2-oxopentanoate  (cytosol)
   Genes: vrm:44547418_01513

11. (S)-2-Aceto-2-hydroxybutanoate:NADP+ oxidoreductase (isomerizing), EC 1.1.1.86, 5.4.99.3
   2-Aceto-2-hydroxybutanoate ⇌ (R)-3-Hydroxy-3-methyl-2-oxopentanoate  (cytosol)
   Genes: vrm:44547418_01513

12. (R)-2-Methylmalate Hydro-Lyase, EC 4.2.1.35
   D-Citramalate ⇌ H2O + Citraconate  (cytosol)
   Genes: vrm:44547418_00115 or vrm:44547418_00114

13. 2-methylmaleate hydratase
   Citraconate + H2O ⇌ D-erythro-3-Methylmalate  (cytosol)
   Genes: vrm:44547418_00115 or vrm:44547418_00114

14. (2R,3S)-3-methylmalate:NAD+ oxidoreductase, EC 1.1.1.85
   D-erythro-3-Methylmalate + NAD → NADH + CO2 + 2-Oxobutyrate  (cytosol)
   Genes: vrm:44547418_00116

15. Acetolactate Synthase, EC 2.2.1.6
   Pyruvate + H+ + 2-Oxobutyrate ⇌ CO2 + 2-Aceto-2-hydroxybutanoate  (cytosol)
   Genes: vrm:44547418_01515 or vrm:44547418_01396 or vrm:44547418_01516 or vrm:44547418_01395

16. Dihydroxy-Acid Dehydratase, EC 4.2.1.9
   2,3-Dihydroxy-3-methylvalerate → H2O + 3MOP  (cytosol)
   Genes: vrm:44547418_01518

Genes: vrm:44547418_01515, vrm:44547418_01396, vrm:44547418_01516, vrm:44547418_01395, vrm:44547418_00116, vrm:44547418_00113, vrm:44547418_01513, vrm:44547418_00115, vrm:44547418_00114, vrm:44547418_01518